2702.465 (emmamglass/bacterialvaginosis_interactions): genome-scale metabolic model of Gardnerella vaginalis
File 2702.465.sbml in the GitHub repository emmamglass/bacterialvaginosis_interactions.

The model has 687 reactions, 733 metabolites and 226 genes. Metabolites by compartment: cytosol 617, extracellular 116.
The model file names no subsystems; reactions are grouped by the subsystem or pathway that their identifiers have in BiGG, VMH, KEGG or MetaCyc, so a group may be only a fragment of its pathway.

Subsystems (reactions, genes):
- Exchange and demand reactions: 117, 0
- Reactions with no subsystem: 108, 26
- Transport: 68, 0
- Purine metabolism: 38, 29
- Fatty acid biosynthesis: 33, 2
- Pyrimidine metabolism: 25, 25
- Lipopolysaccharide biosynthesis: 13, 0
- Amino sugar and nucleotide sugar metabolism: 12, 7
- Pentose phosphate pathway: 12, 13
- Cysteine and methionine metabolism: 12, 11
- Arginine and proline metabolism: 11, 7
- One carbon pool by folate: 11, 5
- Glycolysis / Gluconeogenesis: 10, 11
- Glycine, serine and threonine metabolism: 10, 11
- Phenylalanine, tyrosine and tryptophan biosynthesis: 10, 7
- Peptidoglycan biosynthesis: 8, 4
- Terpenoid backbone biosynthesis: 8, 5
- Porphyrin and chlorophyll metabolism: 8, 8
- Starch and sucrose metabolism: 7, 12
- Nicotinate and nicotinamide metabolism: 7, 6
- Phenylalanine metabolism: 6, 6
- Folate biosynthesis: 5, 2
- Glycerophospholipid metabolism: 5, 2
- Fructose and mannose metabolism: 5, 5
- Alanine, aspartate and glutamate metabolism: 5, 4
- Lysine biosynthesis: 4, 5
- Aminobenzoate degradation: 4, 2
- Selenocompound metabolism: 4, 6
- Pyruvate metabolism: 4, 2
- Galactose metabolism: 4, 9
- Pantothenate and CoA biosynthesis: 4, 3
- Riboflavin metabolism: 4, 2
- Tyrosine metabolism: 4, 3
- Fatty Acid Degradation: 3, 2
- Methane metabolism: 3, 3
- Sphingolipid metabolism: 3, 5
- Nitrogen metabolism: 3, 2
- Vitamin B6 metabolism: 3, 2
- Citrate cycle (TCA cycle): 3, 3
- Propanoate metabolism: 3, 3
- Taurine and hypotaurine metabolism: 3, 2
- D-Glutamine and D-glutamate metabolism: 3, 0
- molybdenum cofactor biosynthesis: 2, 3
- D-Alanine metabolism: 2, 1
- Tryptophan metabolism: 2, 2
- Glyoxylate and dicarboxylate metabolism: 2, 2
- Aminoacyl-tRNA biosynthesis: 2, 4
- Glutathione metabolism: 2, 1
- Drug metabolism - other enzymes: 2, 2
- Streptomycin biosynthesis: 2, 2
- Carbon fixation in photosynthetic organisms: 2, 2
- Naphthalene degradation: 2, 1
- Butanoate metabolism: 2, 2
- Biotin metabolism: 2, 2
- Ubiquinone and other terpenoid-quinone biosynthesis: 2, 2
- archaetidylserine and archaetidylethanolamine biosynthesis: 2, 0
- Carotenoid biosynthesis: 2, 0
- canavanine degradation: 2, 0
- Ether lipid metabolism: 2, 0
- pyoverdine I biosynthesis: 2, 0
- hypotaurine degradation: 2, 0
- Styrene degradation: 1, 1
- Fatty acid elongation: 1, 1
- lactose degradation II: 1, 4
- Glycerolipid metabolism: 1, 1
- Steroid hormone biosynthesis: 1, 1
- Valine, leucine and isoleucine biosynthesis: 1, 1
- superpathway of seleno-compound metabolism: 1, 1
- Valine, leucine and isoleucine degradation: 1, 2
- Butirosin and neomycin biosynthesis: 1, 1
- Synthesis and degradation of ketone bodies: 1, 1
- Chloroalkane and chloroalkene degradation: 1, 1
- ribose phosphorylation: 1, 1
- Thiamine metabolism: 1, 1
- cyanate degradation: 1, 1
- Sulfur metabolism: 1, 1
- resveratrol degradation: 1, 0
- enterobacterial common antigen biosynthesis: 1, 0
- Benzoate degradation: 1, 0
- poly(ribitol phosphate) wall teichoic acid biosynthesis I (B. subtilis): 1, 0
- nitrate reduction I (denitrification): 1, 0
- Flavonoid biosynthesis: 1, 0
- fructan degradation: 1, 0
- formaldehyde assimilation I (serine pathway): 1, 0
- indole-3-acetate degradation: 1, 0
- sucrose degradation II (sucrose synthase): 1, 0
- L-methionine biosynthesis IV (archaea): 1, 0
- NAD/NADH phosphorylation and dephosphorylation: 1, 0
- fructoselysine and psicoselysine degradation: 1, 0
- Toluene degradation: 1, 0
- Biosynthesis of unsaturated fatty acids: 1, 0
- nitrite-dependent anaerobic methane oxidation: 1, 0
- nitrogen fixation II (flavodoxin): 1, 0
- Stilbenoid, diarylheptanoid and gingerol biosynthesis: 1, 0
- nitrate reduction II (assimilatory): 1, 0
- hydrogen production I: 1, 0
- iron reduction and absorption: 1, 0

Biomass reaction Biomass Reaction: 0.4 Protein biosynthesis + 0.15 RNA transcription + 0.05 DNA replication + 0.05 Lipid + 0.2 Cell Wall polymer + 0.2 Cofactor Pool + 20 H2O + 20 ATP => Biomass + 20 ADP + 20 Phosphate